One subsystem of AGORA2 Pseudomonas putida F1, a genome-scale metabolic model of Pseudomonas putida F1, version 2.01: 4 reactions and 5 genes.
Reactions are grouped by the subsystem they have in other AGORA2 strains.

reaction | equation | compartment | EC | gene rule | PMID
galactarate dehydratase | D-Galactarate → 5-Dehydro-4-deoxy-D-glucarate + Water | cytoplasm | 4.2.1.42 | g.1033.peg.2750 or g.1033.peg.3217 or g.1033.peg.865 | -
5-Dehydro-4-deoxy-D-glucarate hydro-lyase (decarboxylating), irreversible | 5-Dehydro-4-deoxy-D-glucarate + proton → 2,5-Dioxopentanoate + Carbon dioxide + Water | cytoplasm | - | g.1033.peg.2006 | -
glucarate dehydratase | D-glucarate(2-) → 5-Dehydro-4-deoxy-D-glucarate + Water | cytoplasm | 4.2.1.40 | g.1033.peg.4626 | -
D-glucarate hydro-lyase | D-glucarate(2-) → 2-Dehydro-3-deoxy-D-glucarate + Water | cytoplasm | 4.2.1.40 | g.1033.peg.4626 | -

Genes: g.1033.peg.2006, g.1033.peg.2750, g.1033.peg.3217, g.1033.peg.865, g.1033.peg.4626

Subsystem: Ascorbate and aldarate metabolism